De Novo Triacylglycerol Biosynthesis TG(20:3(5Z,8Z,11Z)/22:5(7Z,10Z,13Z,16Z,19Z)/18:2(9Z,12Z)) (SMP0023372, PW024247)

Organism: Homo sapiens
Category: Metabolite Pathway / Metabolic

Summary
A triglyceride (TG, triacylglycerol, TAG, or triacylglyceride) is an ester derived from glycerol and three fatty acids. Triglycerides are the main constituents of body fat in humans and other animals, as well as vegetable fat. They are also present in the blood to enable the bidirectional transference of adipose fat and blood glucose from the liver, and are a major component of human skin oils. (Wikipedia) De novo biosynthesis of triglycerides is also known as the phosphatidic acid pathway, and it is mainly associated with the liver and adipose tissue. All membrane-localized enzymes are coloured dark green in the image. First, dihydroxyacetone phosphate (or glycerone phosphate) from glycolysis is used by the cytosolic enzyme glycerol-3-phosphate dehydrogenase [NAD(+)] to synthesize sn-glycerol 3-phosphate. Second, the mitochondrial outer membrane enzyme glycerol-3-phosphate acyltransferase esterifies an acyl-group to the sn-1 position of sn-glycerol 3-phosphate to form 1-acyl-sn-glycerol 3-phosphate (lysophosphatidic acid or LPA). The next three steps are localized to the endoplasmic reticulum membrane. The enzyme 1-acyl-sn-glycerol-3-phosphate acyltransferase converts LPA into phosphatidic acid (1,2-diacyl-sn-glycerol 3-phosphate) by esterifying an acyl-group to the sn-2 position of the glycerol backbone. Next, magnesium-dependent phosphatidate phosphatase catalyzes the conversion of phosphatidic acid into diacylglycerol. Last, the enzyme diacylglycerol O-acyltransferase synthesizes triacylglycerol from diacylglycerol and a fatty acyl-CoA.

Reactions and transport
1. NADH + Dihydroxyacetone phosphate + Hydrogen Ion => NAD + Glycerol 3-phosphate; catalysed by Glycerol-3-phosphate dehydrogenase [NAD(+)], cytoplasmic (GPD1)
2. Meadoyl-CoA + Glycerol 3-phosphate => Coenzyme A + LPA(20:3(5Z,8Z,11Z)/0:0); catalysed by Glycerol-3-phosphate acyltransferase 1, mitochondrial (GPAM)
3. Clupanodonoyl-CoA + LPA(20:3(5Z,8Z,11Z)/0:0) => Coenzyme A + PA(20:3(5Z,8Z,11Z)/22:5(7Z,10Z,13Z,16Z,19Z)); catalysed by 1-acyl-sn-glycerol-3-phosphate acyltransferase alpha (AGPAT1)
4. PA(20:3(5Z,8Z,11Z)/22:5(7Z,10Z,13Z,16Z,19Z)) + Water => DG(20:3(5Z,8Z,11Z)/22:5(7Z,10Z,13Z,16Z,19Z)/0:0) + Phosphate; catalysed by Phosphatidate phosphatase LPIN1 (LPIN1)
5. Linoleoyl-CoA + DG(20:3(5Z,8Z,11Z)/22:5(7Z,10Z,13Z,16Z,19Z)/0:0) => Coenzyme A + TG(20:3(5Z,8Z,11Z)/22:5(7Z,10Z,13Z,16Z,19Z)/18:2(9Z,12Z)); catalysed by Diacylglycerol O-acyltransferase 1 (DGAT1)

Linked pathways
Glycolysis via Dihydroxyacetone phosphate

Proteins
Glycerol-3-phosphate acyltransferase 1, mitochondrial (GPAM, Q9HCL2); Glycerol-3-phosphate dehydrogenase [NAD(+)], cytoplasmic (GPD1, P21695); 1-acyl-sn-glycerol-3-phosphate acyltransferase alpha (AGPAT1, Q99943); Diacylglycerol O-acyltransferase 1 (DGAT1, O75907); Phosphatidate phosphatase LPIN1 (LPIN1, Q14693)

Metabolites
Clupanodonoyl-CoA; Coenzyme A; DG(20:3(5Z,8Z,11Z)/22:5(7Z,10Z,13Z,16Z,19Z)/0:0); Dihydroxyacetone phosphate; Glycerol 3-phosphate; Hydrogen Ion; LPA(20:3(5Z,8Z,11Z)/0:0); Linoleoyl-CoA; Meadoyl-CoA; NAD; NADH; PA(20:3(5Z,8Z,11Z)/22:5(7Z,10Z,13Z,16Z,19Z)); Phosphate; TG(20:3(5Z,8Z,11Z)/22:5(7Z,10Z,13Z,16Z,19Z)/18:2(9Z,12Z)); Water

References
PMID 18238778, PMID 21873652, PMID 16214399, PMID 8944226, PMID 24549054, PMID 7772607, PMID 14702039, PMID 17974005